One subsystem of The Consensus Genome-Scale Metabolic Model of Yeast (hongzhonglu/digital_cell_course), a genome-scale metabolic model of Saccharomyces cerevisiae S288C: 9 reactions and 7 genes.

1. aldehyde dehydrogenase (tryptophol, NAD), EC 1.1.1.-, 1.1.1.1, 1.1.1.284
   H+ + indol-3-ylacetaldehyde + NADH => NAD + tryptophol  (cytoplasm)
   Genes: ADH5 [YBR145W] or SFA1 [YDL168W] or ADH1 [YOL086C]
   Evidence: PMID 12702265
   KEGG R02679; MetaNetX MNXR95724

2. aldehyde dehydrogenase (tryptophol, NAD), EC 1.1.1.1
   H+ + indol-3-ylacetaldehyde + NADH => NAD + tryptophol  (mitochondrion)
   Genes: ADH4 [YGL256W] or ADH3 [YMR083W]
   Evidence: PMID 12499363
   KEGG R02679; MetaNetX MNXR95724

3. tyrosine transaminase, EC 2.6.1.39, 2.6.1.57
   3-(4-hydroxyphenyl)pyruvate + L-glutamate <=> 2-oxoglutarate + L-tyrosine  (cytoplasm)
   Genes: ARO8 [YGL202W]
   Evidence: PMID 9491082, 9491083
   KEGG R00734; MetaNetX MNXR105000

4. tyrosine transaminase, EC 2.6.1.1
   3-(4-hydroxyphenyl)pyruvate + L-glutamate => 2-oxoglutarate + L-tyrosine  (peroxisome)
   Genes: AAT2 [YLR027C]
   KEGG R00734; MetaNetX MNXR105000

5. acid phosphatase / phosphotransferase
   H2O + O(4)-phospho-L-tyrosine => L-tyrosine + phosphate  (cytoplasm)
   MetaNetX MNXR104998
   Note: added after the Biolog update (PR #149); rhea:30863;O(4)-phospho-L-tyrosine_P Source

6. 4-Hydroxyphenylpyruvate:oxygen oxidoreductase (hydroxylating,decarboxylating), EC 1.13.11.27
   3-(4-hydroxyphenyl)pyruvate + oxygen => carbon dioxide + homogentisate  (cytoplasm)
   KEGG R02521; MetaNetX MNXR94843
   Note: added after the Biolog update (PR #149); rhea:16189;L-tyrosine_N Source

7. Homogentisate:oxygen 1,2-oxidoreductase (decyclizing), EC 1.13.11.5
   oxygen + homogentisate => H+ + 4-maleylacetoacetate  (cytoplasm)
   KEGG R02519; MetaNetX MNXR100628
   Note: added after the Biolog update (PR #149); rhea:15449;L-tyrosine_N Source

8. 4-Maleylacetoacetate cis-trans-isomerase, EC 5.2.1.2
   4-maleylacetoacetate => 4-fumarylacetoacetate  (cytoplasm)
   KEGG R03181; MetaNetX MNXR101325
   Note: added after the Biolog update (PR #149); rhea:14817;L-tyrosine_N Source

9. 4-fumarylacetoacetate fumarylhydrolase, EC 3.7.1.2
   H2O + 4-fumarylacetoacetate => fumarate + H+ + acetoacetate  (cytoplasm)
   KEGG R01364; MetaNetX MNXR99706
   Note: added after the Biolog update (PR #149); rhea:10244;L-tyrosine_N Source

Genes: ADH5, SFA1, ADH1, ADH4, ADH3, ARO8, AAT2

Subsystem: Tyrosine metabolism